CoA synthesis in Escherichia coli BCE001 MS16
Subsystem of AGORA2 Escherichia coli BCE001 MS16, a genome-scale metabolic model of Escherichia coli BCE001 MS16, version 2.01. It holds 13 reactions and 11 genes.

1. ATP:Pantothenate 4-Phosphotransferase (r0578), EC 2.7.1.33
   ATP + pantetheine ⇌ ADP + H+ + Pantetheine 4-phosphate  (cytosol)
   Genes: 1116037.3.3594_7.peg

2. Phosphopantetheine Adenylyltransferase (Ec 2.7.7.3) (PTPAT)
   ATP + H+ + Pantetheine 4-phosphate → Dephospho-CoA + Diphosphate  (cytosol)
   Genes: 1116037.3.3993_15.peg

3. Dephospho Coenzyme A Kinase (DPCOAK), EC 2.7.1.24
   ATP + Dephospho-CoA → ADP + CoA + H+  (cytosol)
   Genes: 1116037.3.4839_12.peg

4. 2 dehydropantoate formaldehyde lyase 3 methyl 2 oxobutanoate forming (2DHPL)
   2-Dehydropantoate ⇌ 3-methyl-2-oxobutanoate + formaldehyde  (cytosol)
   Genes: ECBCE001MS16_RS18200

5. 3-methyl-2-oxobutanoate hydroxymethyltransferase (MOHMT), EC 2.1.2.11
   3-methyl-2-oxobutanoate + H2O + 5,10-Methylenetetrahydrofolate → 2-Dehydropantoate + 5,6,7,8-Tetrahydrofolate  (cytosol)
   Genes: 1116037.3.4870.peg

6. 2-dehydropantoate 2-reductase (DPR), EC 1.1.1.169
   2-Dehydropantoate + H+ + NADPH → NADP+ + (R)-Pantoate  (cytosol)
   Genes: 1116037.3.276.peg

7. pantothenate synthase (PANTS), EC 6.3.2.1
   beta-alanine + ATP + (R)-Pantoate → AMP + H+ + (R)-Pantothenate + Diphosphate  (cytosol)
   Genes: 1116037.3.4869.peg

8. Pantothenate Kinase (PNTK), EC 2.7.1.33
   ATP + (R)-Pantothenate → D-4-Phosphopantothenate + ADP + H+  (cytosol)
   Genes: 1116037.3.3594_7.peg

9. Phosphopantothenate-Cysteine Ligase (PPNCL3), EC 6.3.2.-, 6.3.2.5
   D-4-Phosphopantothenate + ATP + L-cysteine → N-((R)-4-Phosphopantothenoyl)-L-cysteine + AMP + H+ + Diphosphate  (cytosol)
   Genes: ECBCE001MS16_RS20400

10. Phosphopantothenoylcysteine Decarboxylase (PPCDC), EC 4.1.1.36
   N-((R)-4-Phosphopantothenoyl)-L-cysteine + H+ → CO2 + Pantetheine 4-phosphate  (cytosol)
   Genes: 1116037.3.3998.peg

11. (R)-4-Phosphopantothenate:L-Cysteine Ligase Ec:6.3.2.5 (r0671)
   D-4-Phosphopantothenate + CTP + L-cysteine → N-((R)-4-Phosphopantothenoyl)-L-cysteine + CMP + H+ + Diphosphate  (cytosol)
   Genes: 1116037.3.3998.peg

12. acyl-carrier protein synthase (ACPS1), EC 2.7.8.7
   apoprotein + CoA → acyl carrier protein + H+ + adenosine 3,5-bismonophosphate(4-)  (cytosol)
   Genes: ECBCE001MS16_RS13615

13. [acyl-carrier-protein] phosphodiesterase (ACPpds), EC 3.1.4.14
   acyl carrier protein + H2O → apoprotein + H+ + Pantetheine 4-phosphate  (cytosol)
   Genes: ECBCE001MS16_RS01300